NbombycisCQ1 (maureencarey/paradigm): Methylglyoxal Metabolism
Organism: an organism or community that the file does not name
3 reactions and 5 genes.
The model file names no subsystems; reactions are grouped by the subsystem or pathway that their identifiers have in BiGG, VMH, KEGG or MetaCyc, so a group may be only a fragment of its pathway.

1. L-Lactaldehyde:NADP+ 1-oxidoreductase, EC 1.2.1.49, 1.1.1.283
   H+ + Methylglyoxal + Nicotinamide adenine dinucleotide phosphate - reduced -> L-Lactaldehyde + Nicotinamide adenine dinucleotide phosphate  (cytoplasm)
   Genes: NBO_66g0029-t26_1-p1

2. Hydroxyacylglutathione hydrolase, EC 3.1.2.6
   H2O + (R)-S-Lactoylglutathione -> Reduced glutathione + H+ + D-Lactate  (cytoplasm)
   Genes: NBO_1464g0001-t26_1-p1 or NBO_957gi001 or NBO_45g0002

3. Aldose reductase (methylglyoxal), EC 1.1.1.-
   H+ + Methylglyoxal + Nicotinamide adenine dinucleotide phosphate - reduced -> Acetol cytosol + Nicotinamide adenine dinucleotide phosphate  (cytoplasm)
   Genes: NBO_66g0028-t26_1-p1 or NBO_66g0029-t26_1-p1

Genes: NBO_66g0029-t26_1-p1, NBO_1464g0001-t26_1-p1, NBO_957gi001, NBO_45g0002, NBO_66g0028-t26_1-p1